One subsystem of Helicobacter_pylori_26695_SEED_model (yw595/SEED), a genome-scale metabolic model of Helicobacter pylori 26695: 33 reactions and 13 genes.

1. (3R)-3-Hydroxydecanoyl-[acyl-carrier-protein]:NADP+ oxidoreductase, EC 1.1.1.100
   NADP + (R)-3-Hydroxydecanoyl-[acyl-carrier protein] <=> NADPH + H+ + 3-oxodecanoyl-acp  (cytosol)
   Genes: (peg.1001) or (peg.554)

2. (3R)-3-Hydroxybutanoyl-[acyl-carrier-protein] hydro-lyase, EC 2.3.1.85
   (R)-3-Hydroxydecanoyl-[acyl-carrier protein] <=> H2O + (2E)-Decenoyl-[acp]  (cytosol)
   Genes: peg.1363

3. Decanoyl-[acyl-carrier protein]:malonyl-CoA, EC 1.3.1.9
   NADH + H+ + (2E)-Decenoyl-[acp] => NAD + Decanoyl-ACP  (cytosol)
   Genes: peg.192

4. Decanoyl-[acyl-carrier protein]:malonyl-[acyl-carrier-protein], EC 2.3.1.41
   H+ + Decanoyl-ACP + Malonyl-acyl-carrierprotein- => CO2 + 3-oxododecanoyl-acp + ACP  (cytosol)
   Genes: peg.199 and peg.551

5. (3R)-3-Hydroxydodecanoyl-[acyl-carrier-protein]:NADP+ oxidoreductase, EC 1.1.1.100
   NADP + D-3-Hydroxydodecanoyl-[acp] <=> NADPH + H+ + 3-oxododecanoyl-acp  (cytosol)
   Genes: (peg.1001) or (peg.554)

6. CoA:apo-[acyl-carrier-protein] pantetheinephosphotransferase, EC 2.7.8.-, 2.7.8.7
   CoA + apo-ACP <=> Adenosine 3-5-bisphosphate + ACP  (cytosol)
   Genes: peg.799

7. acetyl-CoA:[acyl-carrier-protein] S-acetyltransferase, EC 2.3.1.180
   Acetyl-CoA + ACP <=> CoA + Acetyl-ACP  (cytosol)
   Genes: peg.199 and peg.551

8. Acyl-[acyl-carrier-protein]:malonyl-[acyl-carrier-protein], EC 2.3.1.41
   H+ + Malonyl-acyl-carrierprotein- + Acetyl-ACP => CO2 + Acetoacetyl-ACP + ACP  (cytosol)
   Genes: peg.199 and peg.551

9. (3R)-3-Hydroxybutanoyl-[acyl-carrier protein]:NADP+ oxidoreductase, EC 1.1.1.100
   NADP + (R)-3-Hydroxybutanoyl-[acyl-carrier protein] <=> NADPH + H+ + Acetoacetyl-ACP  (cytosol)
   Genes: (peg.1001) or (peg.554)

10. malonyl-ACP:[acyl-carrier-protein] transferase, EC 2.3.1.39
   Malonyl-CoA + ACP <=> CoA + Malonyl-acyl-carrierprotein-  (cytosol)
   Genes: peg.88

11. butyryl-[acyl-carrier protein]:malonyl-[acyl-carrier-protein], EC 2.3.1.41
   H+ + Butyryl-ACP + Malonyl-acyl-carrierprotein- => CO2 + 3-Oxohexanoyl-[acp] + ACP  (cytosol)
   Genes: peg.199 and peg.551

12. (3R)-3-Hydroxyhexanoyl-[acyl-carrier-protein]:NADP+ oxidoreductase, EC 1.1.1.100
   NADP + D-3-Hydroxyhexanoyl-[acp] <=> NADPH + H+ + 3-Oxohexanoyl-[acp]  (cytosol)
   Genes: (peg.1001) or (peg.554)

13. Tetradecanoyl-[acyl-carrier protein]:malonyl-[acyl-carrier-protein], EC 2.3.1.41
   H+ + Myristoyl-ACP + Malonyl-acyl-carrierprotein- => CO2 + 3-oxohexadecanoyl-acp + ACP  (cytosol)
   Genes: peg.199 and peg.551

14. (3R)-3-Hydroxypalmitoyl-[acyl-carrier-protein]:NADP+ oxidoreductase, EC 1.1.1.100
   NADP + R-3-hydroxypalmitoyl-acyl-carrierprotein- <=> NADPH + H+ + 3-oxohexadecanoyl-acp  (cytosol)
   Genes: (peg.1001) or (peg.554)

15. hexanoyl-[acyl-carrier protein]:malonyl-[acyl-carrier-protein], EC 2.3.1.41
   H+ + Hexanoyl-ACP + Malonyl-acyl-carrierprotein- => CO2 + 3-oxooctanoyl-acp + ACP  (cytosol)
   Genes: peg.199 and peg.551

16. (3R)-3-Hydroxyoctanoyl-[acyl-carrier-protein]:NADP+ oxidoreductase, EC 1.1.1.100
   NADP + (R)-3-Hydroxyoctanoyl-[acyl-carrier protein] <=> NADPH + H+ + 3-oxooctanoyl-acp  (cytosol)
   Genes: (peg.1001) or (peg.554)

17. dodecanoyl-[acyl-carrier-protein]:malonyl-[acyl-carrier-protein], EC 2.3.1.41
   H+ + Dodecanoyl-ACP + Malonyl-acyl-carrierprotein- => CO2 + 3-oxotetradecanoyl-acp + ACP  (cytosol)
   Genes: peg.199 and peg.551

18. (3R)-3-Hydroxytetradecanoyl-[acyl-carrier-protein]:NADP+, EC 1.1.1.100
   NADP + HMA <=> NADPH + H+ + 3-oxotetradecanoyl-acp  (cytosol)
   Genes: (peg.1001) or (peg.554)

19. Octanoyl-[acyl-carrier protein]:malonyl-[acyl-carrier-protein], EC 2.3.1.41
   H+ + Octanoyl-ACP + Malonyl-acyl-carrierprotein- => CO2 + 3-oxodecanoyl-acp + ACP  (cytosol)
   Genes: peg.199 and peg.551

20. (3R)-3-Hydroxybutanoyl-[acyl-carrier-protein] hydro-lyase, EC 2.3.1.85
   D-3-Hydroxyhexanoyl-[acp] <=> H2O + (2E)-Hexenoyl-[acp]  (cytosol)
   Genes: peg.1363

21. Hexanoyl-[acyl-carrier protein]:malonyl-CoA, EC 1.3.1.9
   NADH + H+ + (2E)-Hexenoyl-[acp] => NAD + Hexanoyl-ACP  (cytosol)
   Genes: peg.192

22. (3R)-3-Hydroxypalmitoyl-[acyl-carrier-protein] hydro-lyase, EC 2.3.1.85
   R-3-hydroxypalmitoyl-acyl-carrierprotein- <=> H2O + (2E)-Hexadecenoyl-[acp]  (cytosol)
   Genes: peg.1363

23. Hexadecanoyl-[acyl-carrier protein]:malonyl-CoA, EC 1.3.1.9
   NADH + H+ + (2E)-Hexadecenoyl-[acp] => NAD + hexadecanoyl-acp  (cytosol)
   Genes: peg.192

24. (3R)-3-Hydroxybutanoyl-[acyl-carrier-protein] hydro-lyase, EC 4.2.1.58
   (R)-3-Hydroxybutanoyl-[acyl-carrier protein] <=> H2O + But-2-enoyl-[acyl-carrier protein]  (cytosol)
   Genes: peg.1363

25. Butyryl-[acyl-carrier protein]:malonyl-CoA, EC 1.3.1.9
   NADH + H+ + But-2-enoyl-[acyl-carrier protein] => NAD + Butyryl-ACP  (cytosol)
   Genes: peg.192

26. (3R)-3-Hydroxypalmitoyl-[acyl-carrier-protein] hydro-lyase, EC 2.3.1.85
   HMA <=> H2O + (2E)-Tetradecenoyl-[acp]  (cytosol)
   Genes: peg.1363

27. Tetradecanoyl-[acyl-carrier protein]:malonyl-CoA, EC 1.3.1.9
   NADH + H+ + (2E)-Tetradecenoyl-[acp] => NAD + Myristoyl-ACP  (cytosol)
   Genes: peg.192

28. (3R)-3-Hydroxybutanoyl-[acyl-carrier-protein] hydro-lyase, EC 2.3.1.85
   (R)-3-Hydroxyoctanoyl-[acyl-carrier protein] <=> H2O + (2E)-Octenoyl-[acp]  (cytosol)
   Genes: peg.1363

29. Octanoyl-[acyl-carrier protein]:malonyl-CoA, EC 1.3.1.9
   NADH + H+ + (2E)-Octenoyl-[acp] => NAD + Octanoyl-ACP  (cytosol)
   Genes: peg.192

30. (3R)-3-Hydroxybutanoyl-[acyl-carrier-protein] hydro-lyase, EC 2.3.1.85
   D-3-Hydroxydodecanoyl-[acp] <=> H2O + (2E)-Dodecenoyl-[acp]  (cytosol)
   Genes: peg.1363

31. Dodecanoyl-[acyl-carrier protein]:malonyl-CoA, EC 1.3.1.9
   NADH + H+ + (2E)-Dodecenoyl-[acp] => NAD + Dodecanoyl-ACP  (cytosol)
   Genes: peg.192

32. Acetyl-CoA:carbon-dioxide ligase (ADP-forming), EC 6.4.1.2
   Acetyl-CoA + Carboxybiotin-carboxyl-carrier protein <=> Malonyl-CoA + Holo-[carboxylase]  (cytosol)
   Genes: peg.550 and peg.939

33. biotin-carboxyl-carrier-protein:carbon-dioxide ligase (ADP-forming), EC 6.3.4.14
   ATP + H2CO3 + Holo-[carboxylase] <=> ADP + Phosphate + H+ + Carboxybiotin-carboxyl-carrier protein  (cytosol)
   Genes: peg.1127 and peg.366 and peg.367

Subsystem: Fatty Acid Biosynthesis FASII